Degradation of aromatic compounds - Fibrella aestuarina
KEGG pathway fae01220
Organism: Fibrella aestuarina (Prokaryotes > Bacteria > Bacteroidota > Fibrella)
The steps and any description are KEGG's general ones. This genome's genes are matched to them by orthology.
Class: Pathway map

Reactions
- Catechol => 2-Hydroxymuconate semialdehyde. Catechol + Oxygen <=> 2-Hydroxymuconate semialdehyde (R00816, EC 1.13.11.2). Catalysed by catechol 2,3-dioxygenase: FAES_5291.
- 4-Methylcatechol => 2-Hydroxy-5-methyl-cis,cis-muconic semialdehyde. 4-Methylcatechol + Oxygen <=> 2-Hydroxy-5-methyl-cis,cis-muconic semialdehyde (R05295, EC 1.13.11.2). Catalysed by catechol 2,3-dioxygenase: FAES_5291.
- 3,4-Dihydroxybenzoate => 3-Carboxy-cis,cis-muconate. 3,4-Dihydroxybenzoate + Oxygen <=> 3-Carboxy-cis,cis-muconate (R01631, EC 1.13.11.3). Catalysed by protocatechuate 3,4-dioxygenase, beta subunit: FAES_0178.
- 2,3-Dihydroxytoluene => 2-Hydroxy-6-keto-2,4-heptadienoate. 2,3-Dihydroxytoluene + Oxygen <=> 2-Hydroxy-6-keto-2,4-heptadienoate (R04089, EC 1.13.11.2). Catalysed by catechol 2,3-dioxygenase: FAES_5291.
- epsilon-Caprolactone => 6-Hydroxyhexanoic acid. epsilon-Caprolactone + H2O <=> 6-Hydroxyhexanoic acid (R03751, EC 3.1.1.17). Catalysed by gluconolactonase: FAES_0278, FAES_3063.
- 3-Vinylcatechol => 2-Hydroxy-6-oxoocta-2,4,7-trienoate. 3-Vinylcatechol + Oxygen <=> 2-Hydroxy-6-oxoocta-2,4,7-trienoate (R05404, EC 1.13.11.2). Catalysed by catechol 2,3-dioxygenase: FAES_5291.
